AGORA2 Enterobacter nov ERR2221354: Cell wall biosynthesis
Organism: Enterobacter nov ERR2221354
43 reactions and 21 genes.

- Acetyl-CoA + D-Glucosamine 1-phosphate -> N-Acetyl-D-glucosamine 1-phosphate + Coenzyme A + proton in the cytosol. glucosamine-1-phosphate N-acetyltransferase (EC 2.3.1.157), encoded by ERR2221354.contigs.RAST.CDS.3307 and ERR2221354.contigs.RAST.CDS.3307.
- ATP + Ammonium + Undecaprenyl-diphospho-N-acetylmuramoyl-(N-acetylglucosamine)-L-alanyl-D-glutamyl-L-lysyl-D-alanyl-D-alanine -> ADP + proton + hydrogenphosphate + Undecaprenyl-diphospho-N-acetylmuramoyl-(N-acetylglucosamine)-L-alanyl-D-glutaminyl-L-lysyl-D-alanyl-D-alanine in the cytosol. glutamine synthetase (uaaAgld) (EC 6.3.1.2), encoded by ERR2221354.contigs.RAST.CDS.1222.
- Glycerol 3-phosphate + fa6coa,Iso-C16:0 CoA Isohexadecanoyl-CoA <-> 1-hexadecanoyl-sn-glycerol 3-phosphate + Coenzyme A in the cytosol. Hexadecanoyl(palmitoyl)-glycerol-3-phosphate O-acyltransferase, encoded by ERR2221354.contigs.RAST.CDS.230 or (ERR2221354.contigs.RAST.CDS.1152 and ERR2221354.contigs.RAST.CDS.470).
- D-Glucosamine 1-phosphate <-> D-Glucosamine 6-phosphate in the cytosol. phosphoglucosamine mutase (EC 5.4.2.10), encoded by ERR2221354.contigs.RAST.CDS.370.
- Prenol-45n teichoic acid + 45 UDPglucose <-> 45 proton + Prenol-45n teichoic acid-glucose substituted + 45 UDP in the cytosol. Polyglycerol-phosphate alpha-glucosyltransferase, encoded by ERR2221354.contigs.RAST.CDS.2009.
- Glycerol 3-phosphate + Stearoyl-CoA (n-C18:0CoA) -> 1-octadecanoyl-sn-glycerol 3-phosphate + Coenzyme A in the cytosol. Stearoyl-glycerol-3-phosphate O-acyltransferase, encoded by ERR2221354.contigs.RAST.CDS.230 or (ERR2221354.contigs.RAST.CDS.470 and ERR2221354.contigs.RAST.CDS.1152).
- Glycerol 3-phosphate + Tetradecanoyl-CoA (n-C14:0CoA) <-> 1-tetradecanoyl-sn-glycerol 3-phosphate + Coenzyme A in the cytosol. Tetradecanoyl-CoA(myristoyl)-glycerol-3-phosphate O-acyltransferase, encoded by ERR2221354.contigs.RAST.CDS.230 or (ERR2221354.contigs.RAST.CDS.470 and ERR2221354.contigs.RAST.CDS.1152).
- dTDP-4-dehydro-6-deoxy-alpha-D-glucose(2-) + L-glutamate -> 2-Oxoglutarate + dTDP-4-amino-4,6-dideoxy-D-galactose in the cytosol. dTDP-4-amino-4,6-dideoxy-D-glucose transaminase (EC 2.6.1.59), encoded by ERR2221354.contigs.RAST.CDS.700.
- Acetyl-CoA + dTDP-4-amino-4,6-dideoxy-D-galactose -> Coenzyme A + dTDP-4-acetamido-4,6-dideoxy-D-galactose + proton in the cytosol. dTDP-4-amino-4,6-dideoxy-D-glucose acetyltransferase (EC 2.3.1.210), encoded by ERR2221354.contigs.RAST.CDS.699.
- dTDP-4-dehydro-6-deoxy-alpha-D-glucose(2-) -> dTDP-4-dehydro-6-deoxy-L-mannose(2-) in the cytosol. DTDP-4-Dehydrorhamnose 3, 5-Epimerase (EC 5.1.3.13), no gene assigned.
- Myristoyllipoteichoic acid (n=24), linked, unsubstituted + 24 UDPglucose <-> 24 proton + Myristoyllipoteichoic acid (n=24), linked, glucose substituted + 24 UDP in the cytosol. Myristoyl-lipoteichoic acid synthesis n=24 linked glucose substituted, encoded by ERR2221354.contigs.RAST.CDS.2009.
- Palmitoyllipoteichoic acid (n=24), linked, unsubstituted + 24 UDPglucose <-> 24 proton + Palmitoyllipoteichoic acid (n=24), linked, glucose substituted + 24 UDP in the cytosol. Palmitoyl-lipoteichoic acid synthesis n=24 linked glucose substituted, encoded by ERR2221354.contigs.RAST.CDS.2009.
- Stearoyllipoteichoic acid (n=24), linked, unsubstituted + 24 UDPglucose <-> 24 proton + Stearoyllipoteichoic acid (n=24), linked, glucose substituted + 24 UDP in the cytosol. Stearoyl-lipoteichoic acsd synthesis n=24 linked glucose substituted, encoded by ERR2221354.contigs.RAST.CDS.2009.
- Anteisopentadecanoyllipoteichoic acid (n=24), linked, unsubstituted + 24 UDPglucose <-> Anteisopentadecanoyllipoteichoic acid (n=24), linked, glucose substituted + 24 proton + 24 UDP in the cytosol. Anteisopentadecanoyl-lipoteichoic acid synthesis n=24 linked glucose substituted, encoded by ERR2221354.contigs.RAST.CDS.2009.
- Anteisoheptadecanoyllipoteichoic acid (n=24), linked, unsubstituted + 24 UDPglucose <-> Anteisoheptadecanoyllipoteichoic acid (n=24), linked, glucose substituted + 24 proton + 24 UDP in the cytosol. Anteisoheptadecanoyl-lipoteichoic acid synthesis n=24 linked glucose substituted, encoded by ERR2221354.contigs.RAST.CDS.2009.
- Isotetradecanoyllipoteichoic acid (n=24), linked, unsubstituted + 24 UDPglucose <-> 24 proton + Isotetradecanoyllipoteichoic acid (n=24), linked, glucose substituted + 24 UDP in the cytosol. Isotetradecanoyl-lipoteichoic acid synthesis n=24 linked glucose substituted, encoded by ERR2221354.contigs.RAST.CDS.2009.
- Isopentadecanoyllipoteichoic acid (n=24), linked, unsubstituted + 24 UDPglucose <-> 24 proton + Isopentadecanoyllipoteichoic acid (n=24), linked, glucose substituted + 24 UDP in the cytosol. Isopentadecanoyl-lipoteichoic acid synthesis n=24 linked glucose substituted, encoded by ERR2221354.contigs.RAST.CDS.2009.
- Isohexadecanoyllipoteichoic acid (n=24), linked, unsubstituted + 24 UDPglucose <-> 24 proton + Isohexadecanoyllipoteichoic acid (n=24), linked, glucose substituted + 24 UDP in the cytosol. Isohexadecanoyl-lipoteichoic acid synthesis n=24 linked glucose substituted, encoded by ERR2221354.contigs.RAST.CDS.2009.
- Isoheptadecanoyllipoteichoic acid (n=24), linked, unsubstituted + 24 UDPglucose <-> 24 proton + Isoheptadecanoyllipoteichoic acid (n=24), linked, glucose substituted + 24 UDP in the cytosol. Isoheptadecanoyl-lipoteichoic acid synthesis n=24 linked glucose substituted, encoded by ERR2221354.contigs.RAST.CDS.2009.
- Myristoyllipoteichoic acid (n=24), linked, unsubstituted + 24 UDP-N-acetyl-alpha-D-glucosamine(2-) <-> 24 proton + Myristoyllipoteichoic acid (n=24), linked, N-acetyl-D-glucosamine + 24 UDP in the cytosol. myristoyl-lipoteichoic acid synthesis (n=24), linked, N-acetylglucosamine substituted (EC 2.7.8.-), encoded by ERR2221354.contigs.RAST.CDS.693.
- Palmitoyllipoteichoic acid (n=24), linked, unsubstituted + 24 UDP-N-acetyl-alpha-D-glucosamine(2-) <-> 24 proton + Palmitoyllipoteichoic acid (n=24), linked, N-acetyl-D-glucosamine + 24 UDP in the cytosol. palmitoyl-lipoteichoic acid synthesis (n=24), linked, N-acetylglucosamine substituted (EC 2.7.8.-), encoded by ERR2221354.contigs.RAST.CDS.693.
- Stearoyllipoteichoic acid (n=24), linked, unsubstituted + 24 UDP-N-acetyl-alpha-D-glucosamine(2-) <-> 24 proton + Stearoyllipoteichoic acid (n=24), linked, N-acetyl-D-glucosamine + 24 UDP in the cytosol. stearoyl-lipoteichoic acid synthesis (n=24), linked, N-acetylglucosamine substituted (EC 2.7.8.-), encoded by ERR2221354.contigs.RAST.CDS.693.
- Anteisopentadecanoyllipoteichoic acid (n=24), linked, unsubstituted + 24 UDP-N-acetyl-alpha-D-glucosamine(2-) <-> Anteisopentadecanoyllipoteichoic acid (n=24), linked, N-acetyl-D-glucosamine + 24 proton + 24 UDP in the cytosol. anteisopentadecanoyl-lipoteichoic acid synthesis (n=24), linked, N-acetylglucosamine substituted (EC 2.7.8.-), encoded by ERR2221354.contigs.RAST.CDS.693.
- Anteisoheptadecanoyllipoteichoic acid (n=24), linked, unsubstituted + 24 UDP-N-acetyl-alpha-D-glucosamine(2-) <-> Anteisoheptadecanoyllipoteichoic acid (n=24), linked, N-acetyl-D-glucosamine + 24 proton + 24 UDP in the cytosol. anteisoheptadecanoyl-lipoteichoic acid synthesis (n=24), linked, N-acetylglucosamine substituted (EC 2.7.8.-), encoded by ERR2221354.contigs.RAST.CDS.693.
- Isotetradecanoyllipoteichoic acid (n=24), linked, unsubstituted + 24 UDP-N-acetyl-alpha-D-glucosamine(2-) <-> 24 proton + Isotetradecanoyllipoteichoic acid (n=24), linked, N-acetyl-D-glucosamine + 24 UDP in the cytosol. isotetradecanoyl-lipoteichoic acid synthesis (n=24), linked, N-acetylglucosamine substituted (EC 2.7.8.-), encoded by ERR2221354.contigs.RAST.CDS.693.
- Isopentadecanoyllipoteichoic acid (n=24), linked, unsubstituted + 24 UDP-N-acetyl-alpha-D-glucosamine(2-) <-> 24 proton + Isopentadecanoyllipoteichoic acid (n=24), linked, N-acetyl-D-glucosamine + 24 UDP in the cytosol. isopentadecanoyl-lipoteichoic acid synthesis (n=24), linked, N-acetylglucosamine substituted (EC 2.7.8.-), encoded by ERR2221354.contigs.RAST.CDS.693.
- Isohexadecanoyllipoteichoic acid (n=24), linked, unsubstituted + 24 UDP-N-acetyl-alpha-D-glucosamine(2-) <-> 24 proton + Isohexadecanoyllipoteichoic acid (n=24), linked, N-acetyl-D-glucosamine + 24 UDP in the cytosol. isohexadecanoyl-lipoteichoic acid synthesis (n=24), linked, N-acetylglucosamine substituted (EC 2.7.8.-), encoded by ERR2221354.contigs.RAST.CDS.693.
- Isoheptadecanoyllipoteichoic acid (n=24), linked, unsubstituted + 24 UDP-N-acetyl-alpha-D-glucosamine(2-) <-> 24 proton + Isoheptadecanoyllipoteichoic acid (n=24), linked, N-acetyl-D-glucosamine + 24 UDP in the cytosol. isoheptadecanoyl-lipoteichoic acid synthesis (n=24), linked, N-acetylglucosamine substituted (EC 2.7.8.-), encoded by ERR2221354.contigs.RAST.CDS.693.
- proton + Nicotinamide adenine dinucleotide phosphate - reduced + UDP-N-acetyl-3-O-(1-carboxyvinyl)-D-glucosamine -> Nicotinamide adenine dinucleotide phosphate + UDP-N-acetylmuramate in the cytosol. UDP-N-acetylenolpyruvoylglucosamine reductase (EC 1.1.1.158), encoded by ERR2221354.contigs.RAST.CDS.11.
- L-alanine + ATP + UDP-N-acetylmuramate -> ADP + proton + hydrogenphosphate + UDP-N-acetylmuramoyl-L-alanine in the cytosol. UDP-N-acetylmuramoyl-L-alanine synthetase (EC 6.3.2.8), encoded by ERR2221354.contigs.RAST.CDS.2391.
- ATP + D-Glutamate + UDP-N-acetylmuramoyl-L-alanine -> ADP + proton + hydrogenphosphate + UDP-N-acetylmuramoyl-L-alanyl-D-glutamate in the cytosol. UDP-N-acetylmuramoyl-L-alanyl-D-glutamate synthetase (EC 6.3.2.9), encoded by ERR2221354.contigs.RAST.CDS.2388.
- meso-2,6-Diaminoheptanedioate + ATP + UDP-N-acetylmuramoyl-L-alanyl-D-glutamate -> ADP + proton + hydrogenphosphate + UDP-N-acetylmuramoyl-L-alanyl-D-gamma-glutamyl-meso-2,6-diaminopimelate in the cytosol. UDP-N-acetylmuramoyl-L-alanyl-D-glutamyl-meso-2,6-diaminopimelate synthetase (EC 6.3.2.13), encoded by ERR2221354.contigs.RAST.CDS.2385.
- D-Alanyl-D-alanine + ATP + UDP-N-acetylmuramoyl-L-alanyl-D-gamma-glutamyl-meso-2,6-diaminopimelate -> ADP + proton + hydrogenphosphate + UDP-N-acetylmuramoyl-L-alanyl-D-glutamyl-meso-2,6-diaminopimeloyl-D-alanyl-D-alanine in the cytosol. UDP-N-acetylmuramoyl-L-alanyl-D-glutamyl-meso-2,6-diaminopimeloyl-D-alanyl-D-alanine synthetase (EC 6.3.2.15), encoded by ERR2221354.contigs.RAST.CDS.2011.
- Undecaprenyl phosphate + UDP-N-acetylmuramoyl-L-alanyl-D-glutamyl-meso-2,6-diaminopimeloyl-D-alanyl-D-alanine -> Undecaprenyl-diphospho-N-acetylmuramoyl-L-alanyl-D-glutamyl-meso-2,6-diaminopimeloyl-D-alanyl-D-alanine + UMP in the cytosol. phospho-N-acetylmuramoyl-pentapeptide-transferase (meso-2,6-diaminopimelate) (EC 2.7.8.13), encoded by ERR2221354.contigs.RAST.CDS.2387.
- UDP-N-acetyl-alpha-D-glucosamine(2-) + Undecaprenyl-diphospho-N-acetylmuramoyl-L-alanyl-D-glutamyl-meso-2,6-diaminopimeloyl-D-alanyl-D-alanine -> proton + Undecaprenyl-diphospho-N-acetylmuramoyl-(N-acetylglucosamine)-L-ala-D-glu-meso-2,6-diaminopimeloyl-D-ala-D-ala + UDP in the cytosol. UDP-N-acetylglucosamine-N-acetylmuramyl-(pentapeptide)pyrophosphoryl-undecaprenol N-acetylglucosamine transferase (EC 2.4.1.227), encoded by ERR2221354.contigs.RAST.CDS.2390.
- ATP + Ammonium + Undecaprenyl-diphospho-N-acetylmuramoyl-(N-acetylglucosamine)-L-ala-D-glu-meso-2,6-diaminopimeloyl-D-ala-D-ala -> ADP + proton + hydrogenphosphate + Undecaprenyl-diphospho-N-acetylmuramoyl-(N-acetylglucosamine)-L-alanyl-D-glutaminyl-meso-2,6-diaminopimeloyl-D-alanyl-D-alanine in the cytosol. glutamine synthetase (uaagmda) (EC 6.3.1.2), encoded by ERR2221354.contigs.RAST.CDS.1222.
- Peptidoglycan polymer (n-1 subunits) + proton + Undecaprenyl-diphospho-N-acetylmuramoyl-(N-acetylglucosamine)-L-ala-D-glu-meso-2,6-diaminopimeloyl-D-ala-D-ala -> Peptidoglycan polymer (n subunits) + Carbon dioxide + Undecaprenyl diphosphate in the cytosol. Peptidoglycan subunit synthesis, encoded by ERR2221354.contigs.RAST.CDS.809 or ERR2221354.contigs.RAST.CDS.644.
- Water + Undecaprenyl diphosphate -> proton + hydrogenphosphate + Undecaprenyl phosphate in the cytosol. undecaprenyl-diphosphatase (EC 3.6.1.27), encoded by ERR2221354.contigs.RAST.CDS.468.
- UDP-N-acetyl-alpha-D-glucosamine(2-) + Undecaprenyl phosphate -> UMP + Undecaprenyl diphospho N-acetyl-glucosamine in the cytosol. UDP-N-acetylglucosamine:undecaprenylphosphate N-acetylglucosamine -1-phosphate transferase (EC 2.7.8.33), encoded by ERR2221354.contigs.RAST.CDS.693.
- UDP-N-acetylmuramoyl-L-alanyl-gamma-D-glutamyl-L-lysyl-D-alanyl-D-alanine + Undecaprenyl phosphate -> Undecaprenyl-diphospho-N-acetylmuramoyl-L-alanyl-gamma-D-glutamyl-L-lysyl-D-alanyl-D-alanine + UMP in the cytosol. phospho-N-acetylmuramoyl-pentapeptide-transferase (gamma-glutamate) (EC 2.7.8.13), encoded by ERR2221354.contigs.RAST.CDS.2387.
- Undecaprenyl-diphospho-N-acetylmuramoyl-L-alanyl-gamma-D-glutamyl-L-lysyl-D-alanyl-D-alanine + UDP-N-acetyl-alpha-D-glucosamine(2-) -> proton + Undecaprenyl-diphospho-N-acetylmuramoyl-(N-acetylglucosamine)-L-alanyl-gamma-D-glutamyl-L-lysyl-D-alanyl-D-alanine + UDP in the cytosol. UDP-N-acetylglucosamine-N-acetylmuramyl-(pentapeptide)pyrophosphoryl-undecaprenol N-acetylglucosamine transferase (EC 2.4.1.227), encoded by ERR2221354.contigs.RAST.CDS.2390.
- ATP + Ammonium + Undecaprenyl-diphospho-N-acetylmuramoyl-(N-acetylglucosamine)-L-alanyl-gamma-D-glutamyl-L-lysyl-D-alanyl-D-alanine -> ADP + proton + hydrogenphosphate + Undecaprenyl-diphospho-N-acetylmuramoyl-(N-acetylglucosamine)-L-alanyl-D-isoglutaminyl-L-lysyl-D-alanyl-D-alanine in the cytosol. glutamine synthetase (uaaGgla) (EC 6.3.1.2), encoded by ERR2221354.contigs.RAST.CDS.1222.
- Farnesyl diphosphate + 8 Isopentenyl diphosphate -> 8 Diphosphate + Undecaprenyl diphosphate in the cytosol. Undecaprenyl diphosphate synthase (EC 2.5.1.31), encoded by ERR2221354.contigs.RAST.CDS.780.

Genes: ERR2221354.contigs.RAST.CDS.693, ERR2221354.contigs.RAST.CDS.3307, ERR2221354.contigs.RAST.CDS.1222, ERR2221354.contigs.RAST.CDS.230, ERR2221354.contigs.RAST.CDS.1152, ERR2221354.contigs.RAST.CDS.470, ERR2221354.contigs.RAST.CDS.2387, ERR2221354.contigs.RAST.CDS.809, ERR2221354.contigs.RAST.CDS.644, ERR2221354.contigs.RAST.CDS.370, ERR2221354.contigs.RAST.CDS.2009, ERR2221354.contigs.RAST.CDS.699, ERR2221354.contigs.RAST.CDS.700, ERR2221354.contigs.RAST.CDS.2385, ERR2221354.contigs.RAST.CDS.2390, ERR2221354.contigs.RAST.CDS.2388, ERR2221354.contigs.RAST.CDS.2391, ERR2221354.contigs.RAST.CDS.11, ERR2221354.contigs.RAST.CDS.468, ERR2221354.contigs.RAST.CDS.780, ERR2221354.contigs.RAST.CDS.2011